ATLASmodel_new (apachecolab/GEM-Generation-Pipeline): Retinol metabolism
Organism: an organism or community that the file does not name
22 reactions.
The model file names no subsystems; reactions are grouped by the subsystem or pathway that their identifiers have in BiGG, VMH, KEGG or MetaCyc, so a group may be only a fragment of its pathway.

reaction | equation | compartment | EC | gene rule | PMID
R11095 | Oxygen + beta-Carotene ⇌ 2 Retinal | several | - | - | -
R267 | NADH|DPNH|Reducednicotinamide adenine dinucleotide| + H+ + Retinal ⇌ NAD+|NAD|Nicotinamideadenine dinucleotide|DPN|Diphosphopyridinenucleotide|Nadide| + Retinol | several | - | - | -
R1911 | H2O + NAD+|NAD|Nicotinamideadenine dinucleotide|DPN|Diphosphopyridinenucleotide|Nadide| + Retinal ⇌ NADH|DPNH|Reducednicotinamide adenine dinucleotide| + H+ + Retinoate | several | - | - | -
R137430 | NAD+|NAD|Nicotinamideadenine dinucleotide|DPN|Diphosphopyridinenucleotide|Nadide| + 11-cis-Retinol ⇌ NADH|DPNH|Reducednicotinamide adenine dinucleotide| + H+ + 11-cis-Retinal | several | - | - | -
R137489 | NADP+|NADP|Nicotinamideadenine dinucleotide phosphate|beta-Nicotinamideadenine dinucleotide phosphate|TPN|Triphosphopyridinenucleotide| + 11-cis-Retinol ⇌ NADPH + H+ + 11-cis-Retinal | several | - | - | -
R137431 | NAD+|NAD|Nicotinamideadenine dinucleotide|DPN|Diphosphopyridinenucleotide|Nadide| + 9-cis-Retinol ⇌ NADH|DPNH|Reducednicotinamide adenine dinucleotide| + H+ + 9-cis-Retinal | several | - | - | -
R137488 | NADP+|NADP|Nicotinamideadenine dinucleotide phosphate|beta-Nicotinamideadenine dinucleotide phosphate|TPN|Triphosphopyridinenucleotide| + 9-cis-Retinol ⇌ NADPH + H+ + 9-cis-Retinal | several | - | - | -
R137555 | H2O + NAD+|NAD|Nicotinamideadenine dinucleotide|DPN|Diphosphopyridinenucleotide|Nadide| + 9-cis-Retinal ⇌ NADH|DPNH|Reducednicotinamide adenine dinucleotide| + H+ + 9-cis-Retinoic acid | several | - | - | -
R137557 | H2O + Oxygen + 9-cis-Retinal ⇌ Hydrogen peroxide|H2O2|Oxydol| + 9-cis-Retinoic acid | several | - | - | -
R5546 | H2O + Oxygen + Retinal ⇌ Hydrogen peroxide|H2O2|Oxydol| + Retinoate | several | - | - | -
R14344 | NADPH + Oxygen + H+ + Retinoate ⇌ H2O + NADP+|NADP|Nicotinamideadenine dinucleotide phosphate|beta-Nicotinamideadenine dinucleotide phosphate|TPN|Triphosphopyridinenucleotide| + all-trans-4-Hydroxyretinoic acid | several | - | - | -
R1074 | NADPH + H+ + Retinal ⇌ NADP+|NADP|Nicotinamideadenine dinucleotide phosphate|beta-Nicotinamideadenine dinucleotide phosphate|TPN|Triphosphopyridinenucleotide| + Retinol | several | - | - | -
R27984 | CoA|CoenzymeA|CoA-SH| + Retinyl ester ⇌ Acyl-CoA|Acylcoenzyme A| + Retinol | several | - | - | -
R27997 | CoA|CoenzymeA|CoA-SH| + Retinyl palmitate ⇌ Palmitoyl-CoA + Retinol | several | - | - | -
R137623 | Palmitoyl-CoA + 11-cis-Retinol ⇌ CoA|CoenzymeA|CoA-SH| + 11-cis-Retinyl palmitate | several | - | - | -
R137734 | H2O + 11-cis-Retinyl palmitate ⇌ Hexadecanoic acid + 11-cis-Retinol | several | - | - | -
R126815 | H2O + Retinyl palmitate ⇌ Hexadecanoic acid + Retinol | several | - | - | -
R29929 | Phosphatidylcholine + Retinol ⇌ Retinyl ester + 2-Acyl-sn-glycero-3-phosphocholine | several | - | - | -
R137733 | H2O + Retinyl ester ⇌ Fatty acid + 11-cis-Retinol | several | - | - | -
R14345 | NADPH + Oxygen + H+ + Retinoate ⇌ H2O + NADP+|NADP|Nicotinamideadenine dinucleotide phosphate|beta-Nicotinamideadenine dinucleotide phosphate|TPN|Triphosphopyridinenucleotide| + all-trans-18-Hydroxyretinoic acid | several | - | - | -
R17368 | NADPH + Oxygen + H+ + Retinoate ⇌ H2O + NADP+|NADP|Nicotinamideadenine dinucleotide phosphate|beta-Nicotinamideadenine dinucleotide phosphate|TPN|Triphosphopyridinenucleotide| + all-trans-5,6-Epoxyretinoic acid | several | - | - | -
R42966 | UDP-glucuronate + Retinoate ⇌ UDP + all-trans-Retinoyl-beta-glucuronide | several | - | - | -